Cholesterol metabolism in Salmonella enterica subsp enterica serovar Agona str 06 O 05
Subsystem of AGORA2 Salmonella enterica subsp enterica serovar Agona str 06 O 05, a genome-scale metabolic model of Salmonella enterica subsp enterica serovar Agona str 06 O 05, version 2.01. It holds 5 reactions and 6 genes.

1. Dimethylallyltranstransferase (DMATT), EC 2.5.1.1
   Dimethylallyl diphosphate + Isopentenyl diphosphate => Geranyl diphosphate + Diphosphate  (cytosol)
   Genes: (WP_001047354.1 or SA06_RS11680) and unknown genes and (SA06_RS15960 or WP_000348074.1)
   Rhea 22411; KEGG R01658; MetaNetX MNXR97512

2. Geranyltranstransferase (GRTT), EC 2.5.1.10
   Geranyl diphosphate + Isopentenyl diphosphate => Farnesyl diphosphate + Diphosphate  (cytosol)
   Genes: ((WP_001047354.1 or SA06_RS11680) and unknown gene and (SA06_RS15960 or WP_000348074.1) and unknown gene) or (WP_000348074.1 or SA06_RS15960)
   Rhea 19364; KEGG R02003; MetaNetX MNXR99634

3. Farnesyltranstransferase (FRTT), EC 2.5.1.29
   Farnesyl diphosphate + Isopentenyl diphosphate => 2-trans,6-trans,10-trans-geranylgeranyl diphosphate(3-) + Diphosphate  (cytosol)
   Genes: SA06_RS11680 or WP_001047354.1
   MetaNetX MNXR55435

4. Farnesyltranstransferase (Trans, Trans, Cis-Geranylgeranyl Diphosphate-Generating) (FT), EC 2.5.1.-
   Farnesyl diphosphate + Isopentenyl diphosphate => Diphosphate + trans,trans,cis-Geranylgeranyl diphosphate  (cytosol)
   Genes: SA06_RS28030
   MetaNetX MNXR99666

5. Squalene epoxidase (nad[c]) (SQLE)
   proton + Nicotinamide adenine dinucleotide - reduced + O2 + squalene => (S)-2,3-epoxysqualene + Water + Nicotinamide adenine dinucleotide  (cytosol)
   Genes: WP_000826828.1
   MetaNetX MNXR4898